SRR22360824_bin.17 (ParkinsonLab/Chicken_microbiome): formaldehyde assimilation II (assimilatory RuMP Cycle)
Organism: an organism or community that the file does not name
20 reactions and 3 genes.

- ATP + D-fructose-6-phosphate -> H+ + ADP + D-fructose-1,6-bisphosphate in the cytosol. ATP:D-fructose-6-phosphate 1-phosphotransferase (EC 2.7.1.11), encoded by k141_156743_3586_4722.
- D-fructose-1,6-bisphosphate <-> Glycerone-phosphate + Glyceraldehyde3-phosphate in the cytosol. D-fructose-1,6-bisphosphate D-glyceraldehyde-3-phosphate-lyase (glycerone-phosphate-forming) (EC 4.1.2.13, 4.1.2.7), encoded by k141_42519_66160_67083.
- Sedoheptulose 1,7-bisphosphate <-> Glycerone-phosphate + D-Erythrose4-phosphate in the cytosol. Sedoheptulose 1,7-bisphosphate D-glyceraldehyde-3-phosphate-lyase (EC 4.1.2.13, 4.1.2.7), encoded by k141_42519_66160_67083.
- D-fructose-1-phosphate <-> Glycerone-phosphate + D-Glyceraldehyde in the cytosol. D-Fructose 1-phosphate D-glyceraldehyde-3-phosphate-lyase (EC 4.1.2.13, 4.1.2.7), encoded by k141_42519_66160_67083.
- 1,6-di-O-phosphonato-beta-D-fructofuranose <-> Glycerone-phosphate + Glyceraldehyde3-phosphate in the cytosol. beta-D-fructose-1,6-bisphosphate D-glyceraldehyde-3-phosphate-lyase (glycerone-phosphate-forming) (EC 4.1.2.13, 4.1.2.7), encoded by k141_42519_66160_67083.
- CTP + D-fructose-6-phosphate -> H+ + CDP + D-fructose-1,6-bisphosphate in the cytosol. CTP:D-fructose-6-phosphate 1-phosphotransferase (EC 2.7.1.11), encoded by k141_156743_3586_4722.
- UTP + D-fructose-6-phosphate -> H+ + UDP + D-fructose-1,6-bisphosphate in the cytosol. UTP:D-fructose-6-phosphate 1-phosphotransferase (EC 2.7.1.11), encoded by k141_156743_3586_4722.
- ITP + D-fructose-6-phosphate -> H+ + IDP + D-fructose-1,6-bisphosphate in the cytosol. ITP:D-fructose-6-phosphate 1-phosphotransferase (EC 2.7.1.11), encoded by k141_156743_3586_4722.
- ATP + Sedoheptulose7-phosphate -> H+ + ADP + Sedoheptulose 1,7-bisphosphate in the cytosol. ATP:Sedoheptulose 7-phosphate 1-phosphotransferase (EC 2.7.1.11), encoded by k141_156743_3586_4722.
- CTP + Sedoheptulose7-phosphate -> H+ + CDP + Sedoheptulose 1,7-bisphosphate in the cytosol. CTP:Sedoheptulose 7-phosphate 1-phosphotransferase (EC 2.7.1.11), encoded by k141_156743_3586_4722.
- UTP + Sedoheptulose7-phosphate -> H+ + UDP + Sedoheptulose 1,7-bisphosphate in the cytosol. UTP:Sedoheptulose 7-phosphate 1-phosphotransferase (EC 2.7.1.11), encoded by k141_156743_3586_4722.
- ITP + Sedoheptulose7-phosphate -> H+ + IDP + Sedoheptulose 1,7-bisphosphate in the cytosol. ITP:Sedoheptulose 7-phosphate 1-phosphotransferase (EC 2.7.1.11), encoded by k141_156743_3586_4722.
- ATP + D-Tagatose 6-phosphate -> H+ + ADP + D-Tagatose 1,6-biphosphate in the cytosol. ATP:D-tagatose-6-phosphate 1-phosphotransferase (EC 2.7.1.11), encoded by k141_132413_5623_6561 or k141_156743_3586_4722.
- CTP + D-Tagatose 6-phosphate -> H+ + CDP + D-Tagatose 1,6-biphosphate in the cytosol. CTP:D-Tagatose 6-phosphate 1-phosphotransferase (EC 2.7.1.11), encoded by k141_156743_3586_4722.
- UTP + D-Tagatose 6-phosphate -> H+ + UDP + D-Tagatose 1,6-biphosphate in the cytosol. UTP:D-Tagatose 6-phosphate 1-phosphotransferase (EC 2.7.1.11), encoded by k141_156743_3586_4722.
- ITP + D-Tagatose 6-phosphate -> H+ + IDP + D-Tagatose 1,6-biphosphate in the cytosol. ITP:D-Tagatose 6-phosphate 1-phosphotransferase (EC 2.7.1.11), encoded by k141_156743_3586_4722.
- CTP + 6-O-phosphonato-beta-D-fructofuranose -> H+ + CDP + 1,6-di-O-phosphonato-beta-D-fructofuranose in the cytosol. CTP:D-fructose-6-phosphate 1-phosphotransferase (EC 2.7.1.11), encoded by k141_156743_3586_4722.
- UTP + 6-O-phosphonato-beta-D-fructofuranose -> H+ + UDP + 1,6-di-O-phosphonato-beta-D-fructofuranose in the cytosol. UTP:D-fructose-6-phosphate 1-phosphotransferase (EC 2.7.1.11), encoded by k141_156743_3586_4722.
- ITP + 6-O-phosphonato-beta-D-fructofuranose -> H+ + IDP + 1,6-di-O-phosphonato-beta-D-fructofuranose in the cytosol. ITP:D-fructose-6-phosphate 1-phosphotransferase (EC 2.7.1.11), encoded by k141_156743_3586_4722.
- ATP + 6-O-phosphonato-beta-D-fructofuranose -> H+ + ADP + 1,6-di-O-phosphonato-beta-D-fructofuranose in the cytosol. ATP:D-fructose-6-phosphate 1-phosphotransferase (EC 2.7.1.11), encoded by k141_156743_3586_4722.

Genes: k141_156743_3586_4722, k141_42519_66160_67083, k141_132413_5623_6561